AGORA2 Escherichia coli KTE40: Histidine metabolism
Organism: Escherichia coli KTE40
16 reactions and 16 genes.

1. ATP phosphoribosyltransferase, EC 2.4.2.17
   ATP + 5-Phospho-alpha-D-ribose 1-diphosphate => Diphosphate + 1-(5-Phosphoribosyl)-ATP  (cytosol)
   Genes: 1169357.3.2112_1.peg
   MetaNetX MNXR68424

2. phosphoribosyl-ATP pyrophosphatase, EC 3.6.1.31
   Water + 1-(5-Phosphoribosyl)-ATP => proton + Diphosphate + 1-(5-Phosphoribosyl)-AMP  (cytosol)
   Genes: 1169357.3.2119_5_4.peg
   MetaNetX MNXR4426

3. phosphoribosyl-AMP cyclohydrolase, EC 3.5.4.19
   Water + 1-(5-Phosphoribosyl)-AMP => 1-(5-Phosphoribosyl)-5-[(5-phosphoribosylamino)methylideneamino]imidazole-4-carboxamide  (cytosol)
   Genes: 1169357.3.2119_5_4.peg
   MetaNetX MNXR4424

4. 1-(5-phosphoribosyl)-5-[(5-phosphoribosylamino)methylideneamino)imidazole-4-carboxamide isomerase, EC 5.3.1.16
   1-(5-Phosphoribosyl)-5-[(5-phosphoribosylamino)methylideneamino]imidazole-4-carboxamide <=> 5-[(5-phospho-1-deoxyribulos-1-ylamino)methylideneamino]-1-(5-phosphoribosyl)imidazole-4-carboxamide  (cytosol)
   Genes: 1169357.3.2117_6.peg
   MetaNetX MNXR4439

5. Imidazole-glycerol-3-phosphate synthase, EC 2.4.2.-
   L-glutamine + 5-[(5-phospho-1-deoxyribulos-1-ylamino)methylideneamino]-1-(5-phosphoribosyl)imidazole-4-carboxamide => 5-Amino-1-(5-Phospho-D-ribosyl)imidazole-4-carboxamide + D-erythro-1-(Imidazol-4-yl)glycerol 3-phosphate + L-glutamate + proton  (cytosol)
   Genes: 1169357.3.2116_7.peg
   MetaNetX MNXR31741

6. imidazoleglycerol-phosphate dehydratase, EC 4.2.1.19
   D-erythro-1-(Imidazol-4-yl)glycerol 3-phosphate => Water + 3-(Imidazol-4-yl)-2-oxopropyl phosphate  (cytosol)
   Genes: 1169357.3.2115_11_8.peg
   MetaNetX MNXR3090

7. Histidinol-phosphate aminotransferase (EC 2.6.1.9)
   2-Oxoglutarate + L-Histidinol phosphate <=> L-glutamate + 3-(Imidazol-4-yl)-2-oxopropyl phosphate  (cytosol)
   Genes: 1169357.3.2114_9.peg
   MetaNetX MNXR31722

8. formimidoylglutamase, EC 3.5.3.8
   N-Formimidoyl-L-glutamate + Water + proton => Formamide + L-glutamate  (cytosol)
   Genes: WGA_RS16175
   MetaNetX MNXR33152

9. histidinol-phosphatase, EC 3.1.3.15
   Water + L-Histidinol phosphate => L-Histidinol + hydrogenphosphate  (cytosol)
   Genes: 1169357.3.2115_11_8.peg
   MetaNetX MNXR2969

10. histidinol dehydrogenase, EC 1.1.1.23
   Water + L-Histidinol + 2 Nicotinamide adenine dinucleotide => 3 proton + L-histidine + 2 Nicotinamide adenine dinucleotide - reduced  (cytosol)
   Genes: 1169357.3.2113_15.peg
   MetaNetX MNXR2968

11. Histidine Decarboxylase, EC 4.1.1.22, 4.1.1.28
   proton + L-histidine => Carbon dioxide + Histamine  (cytosol)
   Genes: WP_001005586.1 or WGA_RS16410
   Rhea 20843; KEGG R01167; MetaNetX MNXR100581

12. L-histidinol:NAD+ oxidoreductase
   L-Histidinol + Nicotinamide adenine dinucleotide <=> proton + L-Histidinal + Nicotinamide adenine dinucleotide - reduced  (cytosol)
   Genes: (WGA_RS02710 or WP_001515511.1) or (WP_001515511.1 or WGA_RS02710)
   MetaNetX MNXR58251

13. L-histidinal:NAD+ oxidoreductase
   Water + L-Histidinal + Nicotinamide adenine dinucleotide => 2 proton + L-histidine + Nicotinamide adenine dinucleotide - reduced  (cytosol)
   Genes: (WGA_RS02710 or WP_001515511.1) or (WGA_RS02710 or WP_001515511.1)
   MetaNetX MNXR59227

14. Imidazole Acetaldeyde Dehydrogenase, EC 1.2.1.3
   Water + imidazole-4-acetaldehyde + Nicotinamide adenine dinucleotide => 2 proton + imidazol-4-ylacetate + Nicotinamide adenine dinucleotide - reduced  (cytosol)
   Genes: WP_000153502.1 or WP_000183978.1
   Rhea 31062; KEGG R04065; MetaNetX MNXR95745

15. iad[c] amidohydrolase, EC 3.5.1.4
   Water + Indole-3-acetamide => indole-3-acetate + Ammonium  (cytosol)
   Genes: WGA_RS13345
   MetaNetX MNXR81679

16. N-Formyl-L-aspartate amidohydrolase
   Water + N-Formyl-L-aspartate <=> L-aspartate + Formate  (cytosol)
   Genes: WGA_RS04005